Nucleotide metabolism - Terrisporobacter petrolearius
KEGG pathway tpet01232
Organism: Terrisporobacter petrolearius (Prokaryotes > Bacteria > Clostridia > Terrisporobacter)
Derived from the reference map by orthology, which does not show that the pathway is active here.
Class: Pathway map

Guanine ribonucleotide biosynthesis, IMP => GDP,GTP (module M00050, partly present)
Step 1: IMP => Xanthosine 5'-phosphate. IMP + NAD+ + H2O <=> Xanthosine 5'-phosphate + NADH + H+ (R01130, EC 1.1.1.205). Catalysed by IMP dehydrogenase: guaB (TPHSE_38460).
Step 2: Xanthosine 5'-phosphate => GMP. ATP + Xanthosine 5'-phosphate + Ammonia <=> AMP + Diphosphate + GMP (R01230, EC 6.3.5.2). Catalysed by GMP synthase (glutamine-hydrolysing): guaA (TPHSE_38450). Alternatively: ATP + Xanthosine 5'-phosphate + L-Glutamine + H2O <=> AMP + Diphosphate + GMP + L-Glutamate (R01231, EC 6.3.5.2). Catalysed by GMP synthase (glutamine-hydrolysing): guaA.
Step 3: GMP <=> GDP. ATP + GMP <=> ADP + GDP (R00332, EC 2.7.4.8). Catalysed by guanylate kinase: gmk_2 (TPHSE_30270).
Step 4: GDP <=> GTP. Reaction R00330. No gene is listed for this step.

Deoxyribonucleotide biosynthesis, ADP/GDP/CDP/UDP => dATP/dGTP/dCTP/dUTP (module M00053, partly present)
Step 1: ADP => dADP. dADP + Thioredoxin disulfide + H2O <=> Thioredoxin + ADP (R02017, EC 1.17.4.1). Catalysed by ribonucleoside-diphosphate reductase alpha chain: nrdZ (TPHSE_13570), nrdE (TPHSE_20810); ribonucleoside-diphosphate reductase beta chain: nrdF (TPHSE_20820).
Step 2: dADP <=> dATP. Reaction R01137. No gene is listed for this step.
Step 3: New starting compound: GDP => dGDP. dGDP + Thioredoxin disulfide + H2O <=> GDP + Thioredoxin (R02019, EC 1.17.4.1). Catalysed by ribonucleoside-diphosphate reductase alpha chain: nrdZ, nrdE; ribonucleoside-diphosphate reductase beta chain: nrdF.
Step 4: dGDP <=> dGTP. Reaction R01857. No gene is listed for this step.
Step 5: New starting compound: CDP => dCDP. dCDP + Thioredoxin disulfide + H2O <=> Thioredoxin + CDP (R02024, EC 1.17.4.1). Catalysed by ribonucleoside-diphosphate reductase alpha chain: nrdZ, nrdE; ribonucleoside-diphosphate reductase beta chain: nrdF.
Step 6: dCDP <=> dCTP. Reaction R02326. No gene is listed for this step.
Step 7: New starting compound: UDP <=> dUDP. dUDP + Thioredoxin disulfide + H2O <=> Thioredoxin + UDP (R02018, EC 1.17.4.1). Catalysed by ribonucleoside-diphosphate reductase alpha chain: nrdZ, nrdE; ribonucleoside-diphosphate reductase beta chain: nrdF.
Step 8: dUDP <=> dUTP. Reaction R02331. No gene is listed for this step.

Adenine ribonucleotide degradation, AMP => Urate (module M00958, partly present)
Step 1: AMP => IMP. Reaction R00181. No gene is listed for this step.
Step 2: IMP => Inosine. IMP + H2O <=> Inosine + Orthophosphate (R01126, EC 3.1.3.5). Catalysed by 5'/3'-nucleotidase: surE (TPHSE_12750).
Step 3: From the substrate of step 1: AMP => Adenosine. AMP + H2O <=> Adenosine + Orthophosphate (R00183, EC 3.1.3.5). Catalysed by 5'/3'-nucleotidase: surE.
Step 4: Adenosine => Inosine. Adenosine + H2O <=> Inosine + Ammonia (R01560, EC 3.5.4.4). Catalysed by adenosine deaminase: add (TPHSE_18760).
Step 5: Inosine <=> Hypoxanthine. Inosine + Orthophosphate <=> Hypoxanthine + alpha-D-Ribose 1-phosphate (R01863, EC 2.4.2.1). Catalysed by purine-nucleoside phosphorylase: punA (TPHSE_12000); purine-nucleoside phosphorylase: deoD (TPHSE_21480); purine/pyrimidine-nucleoside phosphorylase: ppnP (TPHSE_16770).
Step 6: Hypoxanthine => Xanthine. Reaction R01768 or R01769. No gene is listed for this step.
Step 7: Xanthine => Urate. Reaction R02103 or R02107. No gene is listed for this step.

Adenine ribonucleotide biosynthesis, IMP => ADP,ATP (module M00049, partly present)
Step 1: IMP => N6-(1,2-Dicarboxyethyl)-AMP. GTP + IMP + L-Aspartate <=> GDP + Orthophosphate + N6-(1,2-Dicarboxyethyl)-AMP (R01135, EC 6.3.4.4). Catalysed by adenylosuccinate synthase: purA (TPHSE_40020).
Step 2: N6-(1,2-Dicarboxyethyl)-AMP => AMP. N6-(1,2-Dicarboxyethyl)-AMP <=> Fumarate + AMP (R01083, EC 4.3.2.2). Catalysed by adenylosuccinate lyase: purB (TPHSE_28360).
Step 3: AMP <=> ADP. ATP + AMP <=> 2 ADP (R00127, EC 2.7.4.3). Catalysed by adenylate kinase: adk (TPHSE_01400).
Step 4: ADP <=> ATP. Reaction R00331. No gene is listed for this step.

Pyrimidine deoxyribonucleotide biosynthesis, UDP => dTTP (module M00938, partly present)
Step 1: UDP <=> dUDP. Reaction R02018 (nrdZ, nrdE, nrdF), as in step 7 of module M00053.
Step 2: dUDP <=> dUTP. Reaction R02331. No gene is listed for this step.
Step 3: dUTP => dUMP. dUTP + H2O <=> dUMP + Diphosphate (R02100, EC 3.6.1.23). Catalysed by dUTP diphosphatase: yncF (TPHSE_32330).
Step 4: dUMP => dTMP. 5,10-Methylenetetrahydrofolate + dUMP + NADPH + H+ <=> Tetrahydrofolate + dTMP + NADP+ (R06613, EC 2.1.1.148). Catalysed by thymidylate synthase (FAD): thyX_1 (TPHSE_01000), thyX_2 (TPHSE_36260).
Step 5: dTMP => dTDP. Reaction R02094. No gene is listed for this step.
Step 6: dTDP <=> dTTP. Reaction R02093. No gene is listed for this step.

Guanine ribonucleotide degradation, GMP => Urate (module M00959, partly present)
Step 1: GMP => Guanosine. GMP + H2O <=> Guanosine + Orthophosphate (R01227, EC 3.1.3.5). Catalysed by 5'/3'-nucleotidase: surE.
Step 2: Guanosine <=> Guanine. Guanosine + Orthophosphate <=> Guanine + alpha-D-Ribose 1-phosphate (R02147, EC 2.4.2.1). Catalysed by purine-nucleoside phosphorylase: punA; purine-nucleoside phosphorylase: deoD; purine/pyrimidine-nucleoside phosphorylase: ppnP.
Step 3: Guanine => Xanthine. Reaction R01676. No gene is listed for this step.
Step 4: Xanthine => Urate. Reaction R02103 or R02107. No gene is listed for this step.

Further reactions
- UMP <=> UDP. ATP + UMP <=> ADP + UDP (R00158, EC 2.7.4.22). Catalysed by uridylate kinase: pyrH (TPHSE_13470).
- Adenine <=> AMP. AMP + Diphosphate <=> Adenine + 5-Phospho-alpha-D-ribose 1-diphosphate (R00190, EC 2.4.2.7). Catalysed by adenine phosphoribosyltransferase: apt (TPHSE_36420).
- Adenine => Hypoxanthine. Adenine + H2O <=> Hypoxanthine + Ammonia (R01244, EC 3.5.4.2). Catalysed by adenine deaminase: ade (TPHSE_31240).
- Hypoxanthine => IMP. IMP + Diphosphate <=> Hypoxanthine + 5-Phospho-alpha-D-ribose 1-diphosphate (R01132, EC 2.4.2.8). Catalysed by hypoxanthine phosphoribosyltransferase: hpt_1 (TPHSE_03860), hpt_2 (TPHSE_10570).
- dGTP => Deoxyguanosine. dGTP + H2O <=> Deoxyguanosine + Triphosphate (R01856, EC 3.1.5.1). Catalysed by dGTPase: TPHSE_26500.
- Deoxyguanosine => dGMP. ATP + Deoxyguanosine <=> ADP + dGMP (R01967, EC 2.7.1.113). Catalysed by deoxyguanosine kinase: dgk (TPHSE_27080).
- dGMP => Deoxyguanosine. dGMP + H2O <=> Deoxyguanosine + Orthophosphate (R01968, EC 3.1.3.5). Catalysed by 5'/3'-nucleotidase: surE.
- Deoxyguanosine <=> Guanine. Deoxyguanosine + Orthophosphate <=> Guanine + 2-Deoxy-D-ribose 1-phosphate (R01969, EC 2.4.2.1). Catalysed by purine-nucleoside phosphorylase: punA; purine-nucleoside phosphorylase: deoD.
- Guanine => GMP. GMP + Diphosphate <=> Guanine + 5-Phospho-alpha-D-ribose 1-diphosphate (R01229, EC 2.4.2.22, 2.4.2.8). Catalysed by hypoxanthine phosphoribosyltransferase: hpt_1, hpt_2; xanthine phosphoribosyltransferase: xpt (TPHSE_03660).
- dGMP <=> dGDP. ATP + dGMP <=> ADP + dGDP (R02090, EC 2.7.4.8). Catalysed by guanylate kinase: gmk_2.
- Uracil => UMP. UMP + Diphosphate <=> Uracil + 5-Phospho-alpha-D-ribose 1-diphosphate (R00966, EC 2.4.2.9). Catalysed by uracil phosphoribosyltransferase: upp (TPHSE_02460); pyrimidine operon attenuation protein / uracil phosphoribosyltransferase: pyrR (TPHSE_30340).
- UMP => Uridine. UMP + H2O <=> Uridine + Orthophosphate (R00963, EC 3.1.3.5). Catalysed by 5'/3'-nucleotidase: surE.
- Uridine => UMP. ATP + Uridine <=> ADP + UMP (R00964, EC 2.7.1.48). Catalysed by uridine kinase: udk_1 (TPHSE_08900), udk_2 (TPHSE_37760).
- Uridine => UMP. GTP + Uridine <=> GDP + UMP (R00968, EC 2.7.1.48). Catalysed by uridine kinase: udk_1, udk_2.
- Uridine <=> Uracil. Uridine + Orthophosphate <=> Uracil + alpha-D-Ribose 1-phosphate (R01876, EC 2.4.2.2). Catalysed by pyrimidine-nucleoside phosphorylase: pdp_1 (TPHSE_11960), pdp_2 (TPHSE_29670); purine/pyrimidine-nucleoside phosphorylase: ppnP.
- CMP => Cytidine. CMP + H2O <=> Cytidine + Orthophosphate (R00511, EC 3.1.3.5). Catalysed by 5'/3'-nucleotidase: surE.
- Cytidine => CMP. ATP + Cytidine <=> ADP + CMP (R00513, EC 2.7.1.48). Catalysed by uridine kinase: udk_1, udk_2.
- CMP <=> CDP. ATP + CMP <=> ADP + CDP (R00512, EC 2.7.4.25). Catalysed by CMP/dCMP kinase: cmk_1 (TPHSE_21240).
- Cytidine => CMP. GTP + Cytidine <=> GDP + CMP (R00517, EC 2.7.1.48). Catalysed by uridine kinase: udk_1, udk_2.
- Cytidine => Uridine. Cytidine + H2O <=> Uridine + Ammonia (R01878, EC 3.5.4.5). Catalysed by cytidine deaminase: cdd (TPHSE_16440).
- Cytidine <=> Cytosine. Cytidine + Orthophosphate <=> Cytosine + alpha-D-Ribose 1-phosphate (R02296, EC 2.4.2.2). Catalysed by pyrimidine-nucleoside phosphorylase: pdp_1, pdp_2; purine/pyrimidine-nucleoside phosphorylase: ppnP.
- dCMP => dUMP. dCMP + H2O <=> dUMP + Ammonia (R01663, EC 3.5.4.12). Catalysed by dCMP deaminase: TPHSE_36290.
- dUMP => Deoxyuridine. dUMP + H2O <=> Deoxyuridine + Orthophosphate (R02102, EC 3.1.3.5). Catalysed by 5'/3'-nucleotidase: surE.
- Deoxyuridine => dUMP. ATP + Deoxyuridine <=> ADP + dUMP (R02099, EC 2.7.1.21). Catalysed by thymidine kinase: tdk (TPHSE_02390).
- dCMP => Deoxycytidine. dCMP + H2O <=> Deoxycytidine + Orthophosphate (R01664, EC 3.1.3.5). Catalysed by 5'/3'-nucleotidase: surE.
- Deoxycytidine => dCMP. ATP + Deoxycytidine <=> ADP + dCMP (R01666, EC 2.7.1.74). Catalysed by deoxyadenosine/deoxycytidine kinase: dck (TPHSE_27090).
- dCMP <=> dCDP. ATP + dCMP <=> ADP + dCDP (R01665, EC 2.7.4.25). Catalysed by CMP/dCMP kinase: cmk_1.
- Deoxycytidine => Deoxyuridine. Deoxycytidine + H2O <=> Deoxyuridine + Ammonia (R02485, EC 3.5.4.5). Catalysed by cytidine deaminase: cdd.
- dTMP => Thymidine. dTMP + H2O <=> Thymidine + Orthophosphate (R01569, EC 3.1.3.5). Catalysed by 5'/3'-nucleotidase: surE.
- Thymidine => dTMP. ATP + Thymidine <=> ADP + dTMP (R01567, EC 2.7.1.21). Catalysed by thymidine kinase: tdk.
- Thymidine <=> Thymine. Thymidine + Orthophosphate <=> Thymine + 2-Deoxy-D-ribose 1-phosphate (R01570, EC 2.4.2.2). Catalysed by pyrimidine-nucleoside phosphorylase: pdp_1, pdp_2; purine/pyrimidine-nucleoside phosphorylase: ppnP.
- dTTP => dTMP. dTTP + H2O <=> dTMP + Diphosphate (R11323, EC 3.6.1.-). Catalysed by nucleoside triphosphate pyrophosphatase: maf (TPHSE_33320).
- Adenosine <=> Adenine. Adenosine + Orthophosphate <=> Adenine + alpha-D-Ribose 1-phosphate (R01561, EC 2.4.2.1). Catalysed by purine-nucleoside phosphorylase: punA; purine-nucleoside phosphorylase: deoD; purine/pyrimidine-nucleoside phosphorylase: ppnP.
- Xanthine => Xanthosine 5'-phosphate. Xanthosine 5'-phosphate + Diphosphate <=> Xanthine + 5-Phospho-alpha-D-ribose 1-diphosphate (R02142, EC 2.4.2.22, 2.4.2.8). Catalysed by hypoxanthine phosphoribosyltransferase: hpt_1, hpt_2; xanthine phosphoribosyltransferase: xpt.
- Xanthosine 5'-phosphate => Xanthosine. Xanthosine 5'-phosphate + H2O <=> Xanthosine + Orthophosphate (R02719, EC 3.1.3.5). Catalysed by 5'/3'-nucleotidase: surE.
- Xanthosine <=> Xanthine. Xanthosine + Orthophosphate <=> Xanthine + alpha-D-Ribose 1-phosphate (R02297, EC 2.4.2.1). Catalysed by purine-nucleoside phosphorylase: punA; purine-nucleoside phosphorylase: deoD; purine/pyrimidine-nucleoside phosphorylase: ppnP.
- ATP => ADP. ATP + H2O <=> ADP + Orthophosphate (R00086, EC 3.6.1.15). Catalysed by nucleoside-triphosphatase: TPHSE_19700.
- ATP => dATP. ATP + Formate <=> dATP + CO2 + H2O (R11634, EC 1.1.98.6). Catalysed by ribonucleoside-triphosphate reductase (formate): nrdD_1 (TPHSE_36280), nrdD_2 (TPHSE_39310).
- GTP => dGTP. GTP + Formate <=> dGTP + CO2 + H2O (R11633, EC 1.1.98.6). Catalysed by ribonucleoside-triphosphate reductase (formate): nrdD_1, nrdD_2.
- UTP => UMP. UTP + H2O <=> UMP + Diphosphate (R00662, EC 3.6.1.-). Catalysed by nucleoside triphosphate pyrophosphatase: maf.
- UTP => dUTP. UTP + Formate <=> dUTP + CO2 + H2O (R11635, EC 1.1.98.6). Catalysed by ribonucleoside-triphosphate reductase (formate): nrdD_1, nrdD_2.
- CTP => CMP. CTP + H2O <=> CMP + Diphosphate (R00515, EC 3.6.1.-). Catalysed by nucleoside triphosphate pyrophosphatase: maf.
- CTP => dCTP. CTP + Formate <=> dCTP + CO2 + H2O (R11636, EC 1.1.98.6). Catalysed by ribonucleoside-triphosphate reductase (formate): nrdD_1, nrdD_2.
- 2'-Deoxyinosine 5'-phosphate => Deoxyinosine. 2'-Deoxyinosine 5'-phosphate + H2O <=> Deoxyinosine + Orthophosphate (R12958, EC 3.1.3.5). Catalysed by 5'/3'-nucleotidase: surE.
- Deoxyinosine <=> Hypoxanthine. Deoxyinosine + Orthophosphate <=> Hypoxanthine + 2-Deoxy-D-ribose 1-phosphate (R02748, EC 2.4.2.1). Catalysed by purine-nucleoside phosphorylase: punA; purine-nucleoside phosphorylase: deoD.
- dAMP <=> dADP. ATP + dAMP <=> ADP + dADP (R01547, EC 2.7.4.3). Catalysed by adenylate kinase: adk.
- dAMP => Deoxyadenosine. dAMP + H2O <=> Deoxyadenosine + Orthophosphate (R02088, EC 3.1.3.5). Catalysed by 5'/3'-nucleotidase: surE.
- Deoxyadenosine => dAMP. ATP + Deoxyadenosine <=> ADP + dAMP (R02089, EC 2.7.1.76). Catalysed by deoxyadenosine/deoxycytidine kinase: dck.
- Deoxyadenosine => Deoxyinosine. Deoxyadenosine + H2O <=> Deoxyinosine + Ammonia (R02556, EC 3.5.4.4). Catalysed by adenosine deaminase: add.
- Deoxyadenosine <=> Adenine. Deoxyadenosine + Orthophosphate <=> Adenine + 2-Deoxy-D-ribose 1-phosphate (R02557, EC 2.4.2.1). Catalysed by purine-nucleoside phosphorylase: punA; purine-nucleoside phosphorylase: deoD.
